Amino sugar and nucleotide sugar metabolism in Neisseria gonorrhoeae FA 1090
Subsystem of 242231.10 (emmamglass/PATHGENN), a genome-scale metabolic model of Neisseria gonorrhoeae FA 1090. It holds 10 reactions and 13 genes.
The model file names no subsystems; reactions are grouped by the subsystem or pathway that their identifiers have in BiGG, VMH, KEGG or MetaCyc, so a group may be only a fragment of its pathway.
Identifiers like ngo:NGO1341 are KEGG genes, often of other species, which seem to stand in for this genome's matching genes.

1. Phosphoglucosamine Mutase, EC 5.4.2.10
   D-Glucosamine phosphate <=> D-Glucosamine1-phosphate  (cytosol)
   Genes: ngo:NGO1341

2. Glucosamine-1-Phosphate N-Acetyltransferase, EC 2.3.1.157
   Acetyl-CoA + D-Glucosamine1-phosphate => CoA + H+ + N-Acetyl-D-glucosamine1-phosphate  (cytosol)
   Genes: ngk:NGK_2178

3. Udp-N-Acetylglucosamine Diphosphorylase, EC 2.7.7.23
   N-Acetyl-D-glucosamine1-phosphate + UTP <=> PPi + UDP-N-acetylglucosamine  (cytosol)
   Genes: ngk:NGK_2178

4. Phosphoenolpyruvate:Udp-N-Acetyl-D-Glucosamine 1-Carboxyvinyl-Transferase, EC 2.5.1.7
   UDP-N-acetylglucosamine + Phosphoenolpyruvate => UDP-N-acetylglucosamine enolpyruvate + Phosphate  (cytosol)
   Genes: ngo:NGO1918 or mpli:E1742_16830

5. UDP-N-acetylmuramate:NADP+ oxidoreductase, EC 1.1.1.158, 1.3.1.98
   UDP-MurNAc + NADP <=> UDP-N-acetylglucosamine enolpyruvate + NADPH + H+  (cytosol)
   Genes: ngo:NGO0394

6. UDP-N-acetylmuramate:NADP+ oxidoreductase, EC 1.1.1.158, 1.3.1.98
   UDP-MurNAc + NAD <=> NADH + H+ + UDP-N-acetylglucosamine enolpyruvate  (cytosol)
   Genes: ngo:NGO0394

7. Udp-N-Acetylglucosamine Hydro-Lyase (Inverting; Udp-2-Acetamido-2,6-Dideoxy-Beta-L-Arabino-Hexos-4-Ulose-Forming), EC 4.2.1.115
   UDP-N-acetylglucosamine => UDP-2-acetamido-2,6-dideoxy-beta-L-arabino-4-hexulose + H2O  (cytosol)
   Genes: halp:DOS48_05285

8. chitobiose N-acetylglucosaminohydrolase, EC 3.2.1.52
   Chitobiose + H2O <=> 2 N-Acetyl-beta-D-glucosamine  (cytosol)
   Genes: fls:GLV81_17580 or gdj:Gdia_1396 or ngo:NGO0135

9. CDP-4-dehydro-3,6-dideoxy-D-glucose:NAD+ 3-oxydoreductase, EC 1.17.1.1
   CDP-4-dehydro-3,6-dideoxy-D-glucose + H2O + NAD <=> CDP-4-dehydro-6-deoxy-D-glucose + NADH + H+  (cytosol)
   Genes: ngo:NGO0659 or chih:GWR21_17700 or nmv:NITMOv2_0588 or mpc:Mar181_0475

10. CDP-4-dehydro-3,6-dideoxy-D-glucose:NADP+ 3-oxydoreductase, EC 1.17.1.1
   H2O + NADP + CDP-4-dehydro-3,6-dideoxy-D-glucose <=> NADPH + H+ + CDP-4-dehydro-6-deoxy-D-glucose  (cytosol)
   Genes: ngo:NGO0659 or chih:GWR21_17700 or nmv:NITMOv2_0588 or mpc:Mar181_0475

Genes: ngo:NGO1341, fls:GLV81_17580, gdj:Gdia_1396, ngo:NGO0135, ngo:NGO0394, ngo:NGO1918, mpli:E1742_16830, ngk:NGK_2178, ngo:NGO0659, chih:GWR21_17700, nmv:NITMOv2_0588, mpc:Mar181_0475, halp:DOS48_05285